Pathway: Metabolic pathways - Streptococcus salivarius JIM8777 (part 4 of 4)
KEGG pathway stj01100
Organism: Streptococcus salivarius JIM8777 (Prokaryotes > Bacteria > Bacilli > Streptococcus)
Projected from a reference pathway through KEGG orthologs, so not all of it need apply to this organism.
Only part of this genome's gene assignments is listed here.

## Further reactions
- 2,3-Dihydroxytoluene <=> 2-Hydroxy-6-keto-2,4-heptadienoate. 2,3-Dihydroxytoluene + Oxygen <=> 2-Hydroxy-6-keto-2,4-heptadienoate (R04089, EC 1.13.11.2). Catalysed by catechol 2,3-dioxygenase: SALIVA_1382.
- 4-Guanidinobutanamide <=> 4-Guanidinobutanoate. 4-Guanidinobutanamide + H2O <=> 4-Guanidinobutanoate + Ammonia (R03180, EC 3.5.1.4). Catalysed by amidase: nylA.
- Indole <=> L-Tryptophan. L-Serine + Indole <=> L-Tryptophan + H2O (R00674, EC 4.2.1.20). Catalysed by tryptophan synthase alpha chain: trpA; tryptophan synthase beta chain: trpB.
- Pyridoxamine phosphate <=> Pyridoxamine. ATP + Pyridoxamine <=> ADP + Pyridoxamine phosphate (R02493, EC 2.7.1.35). Catalysed by pyridoxine kinase: thiD, pdxK.
- O-Phospho-L-serine <=> L-Cysteine. O-Phospho-L-serine + Hydrogen sulfide <=> L-Cysteine + Orthophosphate (R07274, EC 2.5.1.47). Catalysed by cysteine synthase: cysM.
- Thymine <=> Thymidine. Thymidine + Orthophosphate <=> Thymine + 2-Deoxy-D-ribose 1-phosphate (R01570, EC 2.4.2.2). Catalysed by pyrimidine-nucleoside phosphorylase: pdp.
- Thymidine <=> dTMP. ATP + Thymidine <=> ADP + dTMP (R01567, EC 2.7.1.21). Catalysed by thymidine kinase: tdk (SALIVA_1264).
- Thymidine <=> dTMP. dTMP + H2O <=> Thymidine + Orthophosphate (R01569, EC 3.1.3.5). Catalysed by 2',3'-cyclic-nucleotide 2'-phosphodiesterase / 3'-nucleotidase / 5'-nucleotidase: SALIVA_1113.
- Biotin <=> Biotinyl-5'-AMP. ATP + Biotin <=> Diphosphate + Biotinyl-5'-AMP (R01074, EC 6.3.4.15). Catalysed by BirA family transcriptional regulator, biotin operon repressor / biotin---[acetyl-CoA-carboxylase] ligase: birA (SALIVA_0965).
- Biotinyl-5'-AMP <=> Holo-[carboxylase]. Biotinyl-5'-AMP + Apo-[carboxylase] <=> AMP + Holo-[carboxylase] (R05145, EC 6.3.4.15). Catalysed by BirA family transcriptional regulator, biotin operon repressor / biotin---[acetyl-CoA-carboxylase] ligase: birA.
- Urea <=> HCO3-. Urea + 2 H2O <=> HCO3- + 2 Ammonia (R13420, EC 3.5.1.5). Catalysed by urease subunit alpha: ureC (SALIVA_0273); urease subunit beta: ureB (SALIVA_0272); urease subunit gamma: ureA (SALIVA_0271).
- HCO3- <=> CO2. HCO3- + H+ <=> CO2 + H2O (R10092, EC 4.2.1.1). Catalysed by carbonic anhydrase: SALIVA_1893; carbonic anhydrase: cah (SALIVA_1727).
- Starch <=> Dextrin. Starch <=> Dextrin + Maltose (R02112, EC 3.2.1.1). Catalysed by alpha-amylase: amyS (SALIVA_1589).
- Maltodextrin <=> Maltose. Maltodextrin + H2O <=> Maltose (R11262, EC 3.2.1.1). Catalysed by alpha-amylase: amyS.
- Maltose <=> D-Glucose. Amylose + n D-Glucose <=> n Maltose (R05196, EC 2.4.1.25). Catalysed by 4-alpha-glucanotransferase: malQ.
- Tetrahydrobiopterin <=> 7,8-Dihydrobiopterin. Tetrahydrobiopterin + NADP+ <=> 7,8-Dihydrobiopterin + NADPH + H+ (R11765, EC 1.5.1.3). Catalysed by dihydrofolate reductase: folA.
- Reduced FMN <=> FMN. Reduced FMN + NADP+ <=> FMN + NADPH + H+ (R05706, EC 1.5.1.38). Catalysed by FMN reductase (NADPH): nfrA (SALIVA_0998).
- Propanoate <=> Propanoyl phosphate. ATP + Propanoate <=> ADP + Propanoyl phosphate (R01353, EC 2.7.2.1). Catalysed by acetate kinase: ackA.
- D-Tagatose 6-phosphate <=> D-Tagatose 1,6-bisphosphate. D-Tagatose 6-phosphate + ATP <=> D-Tagatose 1,6-bisphosphate + ADP (R03236, EC 2.7.1.11). Catalysed by 6-phosphofructokinase 1: pfkA.
- D-Tagatose 6-phosphate <=> D-Tagatose 1,6-bisphosphate. CTP + D-Tagatose 6-phosphate <=> CDP + D-Tagatose 1,6-bisphosphate (R03237, EC 2.7.1.11). Catalysed by 6-phosphofructokinase 1: pfkA.
- D-Tagatose 6-phosphate <=> D-Tagatose 1,6-bisphosphate. UTP + D-Tagatose 6-phosphate <=> UDP + D-Tagatose 1,6-bisphosphate (R03238, EC 2.7.1.11). Catalysed by 6-phosphofructokinase 1: pfkA.
- D-Tagatose 6-phosphate <=> D-Tagatose 1,6-bisphosphate. ITP + D-Tagatose 6-phosphate <=> IDP + D-Tagatose 1,6-bisphosphate (R03239, EC 2.7.1.11). Catalysed by 6-phosphofructokinase 1: pfkA.
- myo-Inositol 4-phosphate <=> myo-Inositol. myo-Inositol 4-phosphate + H2O <=> myo-Inositol + Orthophosphate (R01186, EC 3.1.3.25). Catalysed by myo-inositol-1(or 4)-monophosphatase: suhB.
- Glycerone <=> Glycerone phosphate. Phosphoenolpyruvate + Glycerone <=> Pyruvate + Glycerone phosphate (R01012, EC 2.7.1.121). Catalysed by phosphoenolpyruvate---glycerone phosphotransferase subunit DhaK: dhaK (SALIVA_1418); phosphoenolpyruvate---glycerone phosphotransferase subunit DhaL: dhaL (SALIVA_1417); phosphoenolpyruvate---glycerone phosphotransferase subunit DhaM: dhaM (SALIVA_1416).
- Glycerone <=> Glycerol. Glycerol + NAD+ <=> Glycerone + NADH + H+ (R01034, EC 1.1.1.6). Catalysed by glycerol dehydrogenase: gldA (SALIVA_1414).
- 3,4-Dihydroxymandelaldehyde <=> 3,4-Dihydroxyphenylethyleneglycol. 3,4-Dihydroxyphenylethyleneglycol + NAD+ <=> 3,4-Dihydroxymandelaldehyde + NADH + H+ (R04880, EC 1.1.1.1). Catalysed by acetaldehyde dehydrogenase / alcohol dehydrogenase: adhE; alcohol dehydrogenase, propanol-preferring: adhA.
- 3'-Phosphoadenylyl sulfate <=> Adenylyl sulfate. 3'-Phosphoadenylyl sulfate + H2O <=> Adenylyl sulfate + Orthophosphate (R00508, EC 3.1.3.7). Catalysed by bifunctional oligoribonuclease and PAP phosphatase NrnA: SALIVA_1267.
- UDP-L-arabinose <=> UDP-L-arabinofuranose (R09009, EC 5.4.99.9). Catalysed by UDP-galactopyranose mutase: glf.
- Lactose <=> alpha-D-Glucose + D-Galactose. Lactose + H2O <=> alpha-D-Glucose + D-Galactose (R01678, EC 3.2.1.23). Catalysed by beta-galactosidase: lacZ (SALIVA_1399).
- Raffinose <=> Melibiose. Raffinose + H2O <=> Melibiose + D-Fructose (R02410, EC 3.2.1.26). Catalysed by beta-fructofuranosidase: scrB.
- Stachyose <=> D-Gal alpha 1->6D-Gal alpha 1->6D-Glucose. Stachyose + H2O <=> D-Gal alpha 1->6D-Gal alpha 1->6D-Glucose + D-Fructose (R03635, EC 3.2.1.26). Catalysed by beta-fructofuranosidase: scrB.
- sn-Glycerol 3-phosphate <=> Glycerone phosphate. sn-Glycerol 3-phosphate + NAD+ <=> Glycerone phosphate + NADH + H+ (R00842, EC 1.1.1.94). Catalysed by glycerol-3-phosphate dehydrogenase (NAD(P)+): gpsA (SALIVA_1902).
- sn-Glycerol 3-phosphate <=> Glycerone phosphate. sn-Glycerol 3-phosphate + NADP+ <=> Glycerone phosphate + NADPH + H+ (R00844, EC 1.1.1.94). Catalysed by glycerol-3-phosphate dehydrogenase (NAD(P)+): gpsA.
- sn-Glycerol 3-phosphate <=> 1-Acyl-sn-glycerol 3-phosphate. Acyl phosphate + sn-Glycerol 3-phosphate <=> 1-Acyl-sn-glycerol 3-phosphate + Orthophosphate (R12241, EC 2.3.1.275). Catalysed by acyl phosphate:glycerol-3-phosphate acyltransferase: SALIVA_0598.
- 1,2-Diacyl-sn-glycerol <=> Phosphatidate. ATP + 1,2-Diacyl-sn-glycerol <=> ADP + Phosphatidate (R02240, EC 2.7.1.107). Catalysed by diacylglycerol kinase (ATP): SALIVA_1609.
- Diglucosyldiacylglycerol <=> Glycerophosphoglycoglycerolipid. Phosphatidylglycerol + Diglucosyldiacylglycerol <=> 1,2-Diacyl-sn-glycerol + Glycerophosphoglycoglycerolipid (R05081, EC 2.7.8.20). Catalysed by lipoteichoic acid synthase: SALIVA_0647.
- 1,2-Diacyl-sn-glycerol <=> 1,2-Diacyl-3-alpha-D-glucosyl-sn-glycerol. UDP-glucose + 1,2-Diacyl-sn-glycerol <=> UDP + 1,2-Diacyl-3-alpha-D-glucosyl-sn-glycerol (R10850, EC 2.4.1.337). Catalysed by 1,2-diacylglycerol 3-alpha-glucosyltransferase: SPT14 (SALIVA_0578).
- 1,2-Diacyl-3-alpha-D-glucosyl-sn-glycerol <=> alpha-Kojibiosyldiacylglycerol. UDP-glucose + 1,2-Diacyl-3-alpha-D-glucosyl-sn-glycerol <=> UDP + alpha-Kojibiosyldiacylglycerol (R05164, EC 2.4.1.208). Catalysed by 1,2-diacylglycerol-3-alpha-glucose alpha-1,2-glucosyltransferase: SALIVA_0577.
- alpha-Kojibiosyldiacylglycerol <=> Glycerophosphoglycoglycerolipid. Phosphatidylglycerol + alpha-Kojibiosyldiacylglycerol <=> 1,2-Diacyl-sn-glycerol + Glycerophosphoglycoglycerolipid (R10849, EC 2.7.8.20). Catalysed by lipoteichoic acid synthase: SALIVA_0647.
- N-Acetyl-D-glucosamine 6-phosphate <=> D-Glucosamine 6-phosphate. N-Acetyl-D-glucosamine 6-phosphate + H2O <=> D-Glucosamine 6-phosphate + Acetate (R02059, EC 3.5.1.25). Catalysed by N-acetylglucosamine-6-phosphate deacetylase: manD (SALIVA_0488).
- CDP-diacylglycerol <=> Phosphatidylglycerophosphate. CDP-diacylglycerol + sn-Glycerol 3-phosphate <=> CMP + Phosphatidylglycerophosphate (R01801, EC 2.7.8.5). Catalysed by CDP-diacylglycerol---glycerol-3-phosphate 3-phosphatidyltransferase: pgsA (SALIVA_2069).
- D-Glucose 6-phosphate <=> D-Glucose. ATP + D-Glucose <=> ADP + D-Glucose 6-phosphate (R00299, EC 2.7.1.2). Catalysed by glucokinase: glcK.
- D-Glucose 6-phosphate <=> D-Fructose 6-phosphate (R00771, EC 5.3.1.9). Catalysed by glucose-6-phosphate isomerase: pgi.
- Lactosylceramide <=> Glucosylceramide. Lactosylceramide + H2O <=> Glucosylceramide + D-Galactose (R03355, EC 3.2.1.23). Catalysed by beta-galactosidase: lacZ.
- Cys-Gly <=> Glycine + L-Cysteine. Cys-Gly + H2O <=> L-Cysteine + Glycine (R00899, EC 3.4.11.2). Catalysed by aminopeptidase N: pepN (SALIVA_1090).
- R-S-Cysteinylglycine <=> S-Substituted L-cysteine. R-S-Cysteinylglycine + H2O <=> S-Substituted L-cysteine + Glycine (R04951, EC 3.4.11.2). Catalysed by aminopeptidase N: pepN.
- Glutathione disulfide <=> Glutathione. 2 Glutathione + NADP+ <=> Glutathione disulfide + NADPH + H+ (R00115, EC 1.8.1.7). Catalysed by glutathione reductase (NADPH): gor (SALIVA_0384).
- Glutathione disulfide <=> Glutathione. Hydrogen peroxide + 2 Glutathione <=> Glutathione disulfide + 2 H2O (R00274, EC 1.11.1.9). Catalysed by glutathione peroxidase: gpo (SALIVA_1372).
- L-Asparagine <=> L-Aspartate. ATP + L-Aspartate + Ammonia <=> AMP + Diphosphate + L-Asparagine (R00483, EC 6.3.1.1). Catalysed by aspartate--ammonia ligase: asnA (SALIVA_0358).
- L-Asparagine <=> L-Aspartate. L-Asparagine + H2O <=> L-Aspartate + Ammonia (R00485, EC 3.5.1.1). Catalysed by L-asparaginase: ansB (SALIVA_1788).
- L-Asparagine <=> L-Aspartate. ATP + L-Aspartate + L-Glutamine + H2O <=> AMP + Diphosphate + L-Asparagine + L-Glutamate (R00578, EC 6.3.5.4). Catalysed by asparagine synthase (glutamine-hydrolysing): SALIVA_0530.
- ITP <=> IMP. ITP + H2O <=> IMP + Diphosphate (R00720, EC 3.6.1.66). Catalysed by XTP/dITP diphosphohydrolase: xerD.
- ITP <=> IDP. ATP + IDP <=> ADP + ITP (R00722, EC 2.7.4.6). Catalysed by nucleoside-diphosphate kinase: ndk.
- Ethanol <=> Acetaldehyde. Ethanol + NAD+ <=> Acetaldehyde + NADH + H+ (R00754, EC 1.1.1.1). Catalysed by acetaldehyde dehydrogenase / alcohol dehydrogenase: adhE; alcohol dehydrogenase, propanol-preferring: adhA.
- ADP-ribose <=> D-Ribose 5-phosphate. ADP-ribose + H2O <=> AMP + D-Ribose 5-phosphate (R01054, EC 3.6.1.13, 3.6.1.-). Catalysed by ADP-ribose diphosphatase: nudF (SALIVA_0573).
- Butanal <=> Butanoyl-CoA. Butanal + CoA + NAD+ <=> Butanoyl-CoA + NADH + H+ (R01172, EC 1.2.1.10). Catalysed by acetaldehyde dehydrogenase / alcohol dehydrogenase: adhE.
- O-Acetyl-L-homoserine <=> L-Homocysteine. O-Acetyl-L-homoserine + Hydrogen sulfide <=> L-Homocysteine + Acetate (R01287, EC 2.5.1.49). Catalysed by O-acetylhomoserine (thiol)-lyase: cysD.
- L-Asparagine <=> 2-Oxosuccinamate. L-Asparagine + 2-Oxo acid <=> 2-Oxosuccinamate + L-Amino acid (R01346, EC 2.6.1.14). Catalysed by asparagine---oxo-acid transaminase: aspB (SALIVA_1225).
- 2-Oxosuccinamate <=> Oxaloacetate. 2-Oxosuccinamate + H2O <=> Oxaloacetate + Ammonia (R00348, EC 3.5.1.3). Catalysed by omega-amidase: niT3.
- Deoxycytidine <=> dCMP. dCMP + H2O <=> Deoxycytidine + Orthophosphate (R01664, EC 3.1.3.5). Catalysed by 2',3'-cyclic-nucleotide 2'-phosphodiesterase / 3'-nucleotidase / 5'-nucleotidase: SALIVA_1113.
- (R)-S-Lactoylglutathione <=> (R)-Lactate. (R)-S-Lactoylglutathione + H2O <=> Glutathione + (R)-Lactate (R01736, EC 3.1.2.6). Catalysed by hydroxyacylglutathione hydrolase: yqgX (SALIVA_1228).
- O-Acetyl-L-homoserine <=> L-Homoserine. Acetyl-CoA + L-Homoserine <=> CoA + O-Acetyl-L-homoserine (R01776, EC 2.3.1.31). Catalysed by homoserine O-succinyltransferase/O-acetyltransferase: metA.
- O-Acetyl-L-homoserine <=> L-Homocysteine. O-Acetyl-L-homoserine + Thiosulfate + Thioredoxin + H+ <=> L-Homocysteine + Sulfite + Thioredoxin disulfide + Acetate (R02026). Catalysed by cystathionine gamma-synthase: metB; O-acetylhomoserine (thiol)-lyase: cysD.
- (S)-Lactaldehyde <=> Methylglyoxal. (S)-Lactaldehyde + NAD+ <=> Methylglyoxal + NADH + H+ (R10715, EC 1.1.1.6). Catalysed by glycerol dehydrogenase: gldA.
- Nicotinamide-beta-riboside <=> Nicotinamide. Nicotinamide-beta-riboside + Orthophosphate <=> Nicotinamide + alpha-D-Ribose 1-phosphate (R02294, EC 2.4.2.1). Catalysed by purine-nucleoside phosphorylase: punA; purine-nucleoside phosphorylase: deoD.
- Nicotinamide-beta-riboside <=> Nicotinamide D-ribonucleotide. Nicotinamide D-ribonucleotide + H2O <=> Nicotinamide-beta-riboside + Orthophosphate (R02323, EC 3.1.3.5). Catalysed by 2',3'-cyclic-nucleotide 2'-phosphodiesterase / 3'-nucleotidase / 5'-nucleotidase: SALIVA_1113.
- Nicotinamide D-ribonucleotide <=> NAD+. ATP + Nicotinamide D-ribonucleotide <=> Diphosphate + NAD+ (R00137, EC 2.7.7.1, 2.7.7.18). Catalysed by nicotinate-nucleotide adenylyltransferase: nadD; HTH-type transcriptional regulator, transcriptional repressor of NAD biosynthesis genes: nadR.
- Nicotinamide-beta-riboside <=> Nicotinamide D-ribonucleotide. ATP + Nicotinamide-beta-riboside <=> ADP + Nicotinamide D-ribonucleotide (R02324, EC 2.7.1.22). Catalysed by HTH-type transcriptional regulator, transcriptional repressor of NAD biosynthesis genes: nadR.
- Deoxycytidine <=> Deoxyuridine. Deoxycytidine + H2O <=> Deoxyuridine + Ammonia (R02485, EC 3.5.4.5). Catalysed by cytidine deaminase: cdd.
- Deoxyuridine <=> dUMP. ATP + Deoxyuridine <=> ADP + dUMP (R02099, EC 2.7.1.21). Catalysed by thymidine kinase: tdk.
- Deoxyuridine <=> dUMP. dUMP + H2O <=> Deoxyuridine + Orthophosphate (R02102, EC 3.1.3.5). Catalysed by 2',3'-cyclic-nucleotide 2'-phosphodiesterase / 3'-nucleotidase / 5'-nucleotidase: SALIVA_1113.
- Deoxyuridine <=> Uracil. Deoxyuridine + Orthophosphate <=> Uracil + 2-Deoxy-D-ribose 1-phosphate (R02484, EC 2.4.2.2, 2.4.2.1). Catalysed by pyrimidine-nucleoside phosphorylase: pdp; purine-nucleoside phosphorylase: punA; purine-nucleoside phosphorylase: deoD.
- (R)-S-Lactoylglutathione <=> Methylglyoxal. (R)-S-Lactoylglutathione <=> Glutathione + Methylglyoxal (R02530, EC 4.4.1.5). Catalysed by lactoylglutathione lyase: gloA (SALIVA_1579).
- beta-D-Fructose 6-phosphate <=> alpha-D-Glucose 6-phosphate. alpha-D-Glucose 6-phosphate <=> beta-D-Fructose 6-phosphate (R02740, EC 5.3.1.9). Catalysed by glucose-6-phosphate isomerase: pgi.
- 2-Deoxy-D-ribose 1-phosphate <=> 2-Deoxy-D-ribose 5-phosphate (R02749, EC 5.4.2.7). Catalysed by phosphopentomutase: deoB.
- 2-Deoxy-D-ribose 5-phosphate <=> D-Glyceraldehyde 3-phosphate. 2-Deoxy-D-ribose 5-phosphate <=> D-Glyceraldehyde 3-phosphate + Acetaldehyde (R01066, EC 4.1.2.4). Catalysed by deoxyribose-phosphate aldolase: deoC (SALIVA_1234).
- 3-Oxoacyl-[acyl-carrier protein] <=> (3R)-3-Hydroxyacyl-[acyl-carrier protein]. (3R)-3-Hydroxyacyl-[acyl-carrier protein] + NADP+ <=> 3-Oxoacyl-[acyl-carrier protein] + NADPH + H+ (R02767, EC 1.1.1.100). Catalysed by 3-oxoacyl-[acyl-carrier protein] reductase: fabG.
- (3R)-3-Hydroxyacyl-[acyl-carrier protein] <=> trans-2,3-Dehydroacyl-[acyl-carrier protein]. (3R)-3-Hydroxyacyl-[acyl-carrier protein] <=> trans-2,3-Dehydroacyl-[acyl-carrier protein] + H2O (R10208, EC 4.2.1.59). Catalysed by 3-hydroxyacyl-[acyl-carrier-protein] dehydratase: fabZ.
- UDP-N-acetylmuramoyl-L-alanine <=> UDP-N-acetylmuramoyl-L-alanyl-D-glutamate. ATP + UDP-N-acetylmuramoyl-L-alanine + D-Glutamate <=> ADP + Orthophosphate + UDP-N-acetylmuramoyl-L-alanyl-D-glutamate (R02783, EC 6.3.2.9). Catalysed by UDP-N-acetylmuramoylalanine--D-glutamate ligase: murD (SALIVA_0785).
- UDP-N-acetylmuramoyl-L-alanyl-D-glutamate <=> UDP-N-acetylmuramoyl-L-alanyl-gamma-D-glutamyl-L-lysine. ATP + UDP-N-acetylmuramoyl-L-alanyl-D-glutamate + L-Lysine <=> ADP + Orthophosphate + UDP-N-acetylmuramoyl-L-alanyl-gamma-D-glutamyl-L-lysine (R02786, EC 6.3.2.7). Catalysed by UDP-N-acetylmuramoyl-L-alanyl-D-glutamate-L-lysine ligase: murE (SALIVA_0324).
- UDP-N-acetylmuramoyl-L-alanyl-gamma-D-glutamyl-L-lysine <=> UDPMurNAc(oyl-L-Ala-D-gamma-Glu-L-Lys-D-Ala-D-Ala). ATP + UDP-N-acetylmuramoyl-L-alanyl-gamma-D-glutamyl-L-lysine + D-Alanyl-D-alanine <=> ADP + Orthophosphate + UDPMurNAc(oyl-L-Ala-D-gamma-Glu-L-Lys-D-Ala-D-Ala) (R04573, EC 6.3.2.10). Catalysed by UDP-N-acetylmuramoyl-tripeptide--D-alanyl-D-alanine ligase: murF.
- UDPMurNAc(oyl-L-Ala-D-gamma-Glu-L-Lys-D-Ala-D-Ala) <=> MurAc(oyl-L-Ala-D-gamma-Glu-L-Lys-D-Ala-D-Ala)-diphospho-undecaprenol. UDPMurNAc(oyl-L-Ala-D-gamma-Glu-L-Lys-D-Ala-D-Ala) + di-trans,poly-cis-Undecaprenyl phosphate <=> UMP + MurAc(oyl-L-Ala-D-gamma-Glu-L-Lys-D-Ala-D-Ala)-diphospho-undecaprenol (R05629, EC 2.7.8.13). Catalysed by phospho-N-acetylmuramoyl-pentapeptide-transferase: mraY.
- MurAc(oyl-L-Ala-D-gamma-Glu-L-Lys-D-Ala-D-Ala)-diphospho-undecaprenol <=> Undecaprenyl-diphospho-N-acetylmuramoyl-(N-acetylglucosamine)-L-alanyl-gamma-D-glutamyl-L-lysyl-D-alanyl-D-alanine. MurAc(oyl-L-Ala-D-gamma-Glu-L-Lys-D-Ala-D-Ala)-diphospho-undecaprenol + UDP-N-acetyl-alpha-D-glucosamine <=> Undecaprenyl-diphospho-N-acetylmuramoyl-(N-acetylglucosamine)-L-alanyl-gamma-D-glutamyl-L-lysyl-D-alanyl-D-alanine + UDP (R05662, EC 2.4.1.227). Catalysed by UDP-N-acetylglucosamine--N-acetylmuramyl-(pentapeptide) pyrophosphoryl-undecaprenol N-acetylglucosamine transferase: murG.
- Undecaprenyl-diphospho-N-acetylmuramoyl-(N-acetylglucosamine)-L-alanyl-gamma-D-glutamyl-L-lysyl-D-alanyl-D-alanine <=> Undecaprenyl-diphospho-N-acetylmuramoyl-(N-acetylglucosamine)-L-alanyl-D-isoglutaminyl-L-lysyl-D-alanyl-D-alanine. ATP + Undecaprenyl-diphospho-N-acetylmuramoyl-(N-acetylglucosamine)-L-alanyl-gamma-D-glutamyl-L-lysyl-D-alanyl-D-alanine + Ammonia <=> ADP + Orthophosphate + Undecaprenyl-diphospho-N-acetylmuramoyl-(N-acetylglucosamine)-L-alanyl-D-isoglutaminyl-L-lysyl-D-alanyl-D-alanine (R05030, EC 6.3.5.13). Catalysed by lipid II isoglutaminyl synthase (glutamine-hydrolysing): SALIVA_0815; lipid II isoglutaminyl synthase (glutamine-hydrolysing): SALIVA_0816.
- Undecaprenyl-diphospho-N-acetylmuramoyl-(N-acetylglucosamine)-L-alanyl-gamma-D-glutamyl-L-lysyl-D-alanyl-D-alanine <=> Undecaprenyl-diphospho-N-acetylmuramoyl-(N-acetylglucosamine)-L-alanyl-gamma-D-glutamyl-L-lysyl-(L-alanyl)-D-alanyl-D-alanine. L-Alanyl-tRNA + Undecaprenyl-diphospho-N-acetylmuramoyl-(N-acetylglucosamine)-L-alanyl-gamma-D-glutamyl-L-lysyl-D-alanyl-D-alanine <=> tRNA(Ala) + Undecaprenyl-diphospho-N-acetylmuramoyl-(N-acetylglucosamine)-L-alanyl-gamma-D-glutamyl-L-lysyl-(L-alanyl)-D-alanyl-D-alanine (R08779, EC 2.3.2.10). Catalysed by serine/alanine adding enzyme: murM (SALIVA_0993).
- Undecaprenyl-diphospho-N-acetylmuramoyl-(N-acetylglucosamine)-L-alanyl-gamma-D-glutamyl-L-lysyl-(L-alanyl)-D-alanyl-D-alanine <=> Undecaprenyl-diphospho-N-acetylmuramoyl-(N-acetylglucosamine)-L-alanyl-gamma-D-glutamyl-L-lysyl-(L-alanyl-L-alanyl)-D-alanyl-D-alanine. L-Alanyl-tRNA + Undecaprenyl-diphospho-N-acetylmuramoyl-(N-acetylglucosamine)-L-alanyl-gamma-D-glutamyl-L-lysyl-(L-alanyl)-D-alanyl-D-alanine <=> tRNA(Ala) + Undecaprenyl-diphospho-N-acetylmuramoyl-(N-acetylglucosamine)-L-alanyl-gamma-D-glutamyl-L-lysyl-(L-alanyl-L-alanyl)-D-alanyl-D-alanine (R08780, EC 2.3.2.-). Catalysed by alanine adding enzyme: murO (SALIVA_0323), murN (SALIVA_0611).
- XTP <=> Xanthosine 5'-phosphate. XTP + H2O <=> Xanthosine 5'-phosphate + Diphosphate (R02720, EC 3.6.1.66). Catalysed by XTP/dITP diphosphohydrolase: xerD.
- Pantetheine <=> Pantetheine 4'-phosphate. ATP + Pantetheine <=> ADP + Pantetheine 4'-phosphate (R02971, EC 2.7.1.33). Catalysed by type I pantothenate kinase: coaA.
- 3-Mercaptolactate <=> Mercaptopyruvate. 3-Mercaptolactate + NAD+ <=> Mercaptopyruvate + NADH + H+ (R03104, EC 1.1.1.27). Catalysed by L-lactate dehydrogenase: ldh1, ldh.
- UDP-N-acetylmuramoyl-L-alanine <=> UDP-N-acetylmuramate. ATP + UDP-N-acetylmuramate + L-Alanine <=> ADP + Orthophosphate + UDP-N-acetylmuramoyl-L-alanine (R03193, EC 6.3.2.8). Catalysed by UDP-N-acetylmuramate--alanine ligase: murC (SALIVA_0239).
- O-Acetyl-L-homoserine <=> L-Cystathionine. O-Acetyl-L-homoserine + L-Cysteine <=> L-Cystathionine + Acetate (R03217, EC 2.5.1.48). Catalysed by cystathionine gamma-synthase: metB.
- 2',3'-Cyclic AMP <=> 3'-AMP. 2',3'-Cyclic AMP + H2O <=> 3'-AMP (R03537, EC 3.1.4.16). Catalysed by 2',3'-cyclic-nucleotide 2'-phosphodiesterase / 3'-nucleotidase: SALIVA_0159; 2',3'-cyclic-nucleotide 2'-phosphodiesterase / 3'-nucleotidase / 5'-nucleotidase: SALIVA_1113.
- 3'-AMP <=> Adenosine. 3'-AMP + H2O <=> Adenosine + Orthophosphate (R01562, EC 3.1.3.6). Catalysed by 2',3'-cyclic-nucleotide 2'-phosphodiesterase / 3'-nucleotidase: SALIVA_0159; 2',3'-cyclic-nucleotide 2'-phosphodiesterase / 3'-nucleotidase / 5'-nucleotidase: SALIVA_1113.
- 2',3'-Cyclic UMP <=> 3'-UMP. 2',3'-Cyclic UMP + H2O <=> 3'-UMP (R03538, EC 3.1.4.16). Catalysed by 2',3'-cyclic-nucleotide 2'-phosphodiesterase / 3'-nucleotidase: SALIVA_0159; 2',3'-cyclic-nucleotide 2'-phosphodiesterase / 3'-nucleotidase / 5'-nucleotidase: SALIVA_1113.
- 3'-UMP <=> Uridine. 3'-UMP + H2O <=> Uridine + Orthophosphate (R01877, EC 3.1.3.6). Catalysed by 2',3'-cyclic-nucleotide 2'-phosphodiesterase / 3'-nucleotidase: SALIVA_0159; 2',3'-cyclic-nucleotide 2'-phosphodiesterase / 3'-nucleotidase / 5'-nucleotidase: SALIVA_1113.
- Carbamate <=> Carbamoyl phosphate. ATP + Carbamate <=> ADP + Carbamoyl phosphate (R01395, EC 6.3.5.5). Catalysed by carbamoyl-phosphate synthase large subunit: carB; carbamoyl-phosphate synthase small subunit: carA.
- L-Selenocysteine <=> L-Alanine + Hydrogen selenide. L-Selenocysteine + Reduced acceptor <=> Hydrogen selenide + L-Alanine + Acceptor (R03599, EC 4.4.1.16). Catalysed by cysteine desulfurase / selenocysteine lyase: csd (SALIVA_0179).
- Phylloquinone <=> Phylloquinol. Phylloquinone + NADH + H+ <=> Phylloquinol + NAD+ (R03816, EC 1.6.5.2). Catalysed by NAD(P)H dehydrogenase (quinone): SALIVA_1875; NAD(P)H dehydrogenase (quinone): ytfG.
- Glutaminyl-tRNA <=> L-Glutamyl-tRNA(Gln). Glutaminyl-tRNA + L-Glutamate + Orthophosphate + ADP <=> L-Glutamyl-tRNA(Gln) + L-Glutamine + ATP + H2O (R03905, EC 6.3.5.7). Catalysed by aspartyl-tRNA(Asn)/glutamyl-tRNA(Gln) amidotransferase subunit A: gatA (SALIVA_1696); aspartyl-tRNA(Asn)/glutamyl-tRNA(Gln) amidotransferase subunit B: gatB (SALIVA_1695); aspartyl-tRNA(Asn)/glutamyl-tRNA(Gln) amidotransferase subunit C: gatC (SALIVA_1697).
- L-Glutamyl-tRNA(Gln) <=> L-Glutamate. ATP + L-Glutamate + tRNA(Gln) <=> AMP + Diphosphate + L-Glutamyl-tRNA(Gln) (R03651, EC 6.1.1.24). Catalysed by nondiscriminating glutamyl-tRNA synthetase: gltX.
- 2',3'-Cyclic CMP <=> 3'-CMP. 2',3'-Cyclic CMP + H2O <=> 3'-CMP (R03929, EC 3.1.4.16). Catalysed by 2',3'-cyclic-nucleotide 2'-phosphodiesterase / 3'-nucleotidase: SALIVA_0159; 2',3'-cyclic-nucleotide 2'-phosphodiesterase / 3'-nucleotidase / 5'-nucleotidase: SALIVA_1113.
- 3'-CMP <=> Cytidine. 3'-CMP + H2O <=> Cytidine + Orthophosphate (R02370, EC 3.1.3.6). Catalysed by 2',3'-cyclic-nucleotide 2'-phosphodiesterase / 3'-nucleotidase: SALIVA_0159; 2',3'-cyclic-nucleotide 2'-phosphodiesterase / 3'-nucleotidase / 5'-nucleotidase: SALIVA_1113.
- L-Selenocysteine <=> L-Selenocystathionine. O-Phosphorylhomoserine + L-Selenocysteine <=> L-Selenocystathionine + Orthophosphate (R04944, EC 2.5.1.48). Catalysed by cystathionine gamma-synthase: metB.
- L-Selenocystathionine <=> Selenohomocysteine. L-Selenocystathionine + H2O <=> Selenohomocysteine + Ammonia + Pyruvate (R04941, EC 4.4.1.13). Catalysed by cysteine-S-conjugate beta-lyase: patB.
- Selenohomocysteine <=> L-Selenomethionine. Selenohomocysteine + 5-Methyltetrahydropteroyltri-L-glutamate <=> L-Selenomethionine + Tetrahydropteroyltri-L-glutamate (R09365, EC 2.1.1.14). Catalysed by 5-methyltetrahydropteroyltriglutamate--homocysteine methyltransferase: metE.
- L-Selenomethionine <=> Selenomethionyl-tRNA(Met). ATP + L-Selenomethionine + tRNA(Met) <=> AMP + Diphosphate + Selenomethionyl-tRNA(Met) (R04773, EC 6.1.1.10). Catalysed by methionyl-tRNA synthetase: metG (SALIVA_0427).
- L-Selenocysteine <=> L-Selenocystathionine. O-Succinyl-L-homoserine + L-Selenocysteine <=> L-Selenocystathionine + Succinate (R04946, EC 2.5.1.48). Catalysed by cystathionine gamma-synthase: metB.
- 2',3'-Cyclic GMP <=> Guanosine 3'-phosphate. 2',3'-Cyclic GMP + H2O <=> Guanosine 3'-phosphate (R05135, EC 3.1.4.16). Catalysed by 2',3'-cyclic-nucleotide 2'-phosphodiesterase / 3'-nucleotidase: SALIVA_0159; 2',3'-cyclic-nucleotide 2'-phosphodiesterase / 3'-nucleotidase / 5'-nucleotidase: SALIVA_1113.
- Guanosine 3'-phosphate <=> Guanosine. Guanosine 3'-phosphate + H2O <=> Guanosine + Orthophosphate (R02148, EC 3.1.3.6). Catalysed by 2',3'-cyclic-nucleotide 2'-phosphodiesterase / 3'-nucleotidase: SALIVA_0159; 2',3'-cyclic-nucleotide 2'-phosphodiesterase / 3'-nucleotidase / 5'-nucleotidase: SALIVA_1113.
- trans-3-Chloroallyl aldehyde <=> trans-3-Chloro-2-propene-1-ol. trans-3-Chloro-2-propene-1-ol + NAD+ <=> trans-3-Chloroallyl aldehyde + NADH + H+ (R05233, EC 1.1.1.1). Catalysed by acetaldehyde dehydrogenase / alcohol dehydrogenase: adhE; alcohol dehydrogenase, propanol-preferring: adhA.
- cis-3-Chloroallyl aldehyde <=> cis-3-Chloro-2-propene-1-ol. cis-3-Chloro-2-propene-1-ol + NAD+ <=> cis-3-Chloroallyl aldehyde + NADH + H+ (R05234, EC 1.1.1.1). Catalysed by acetaldehyde dehydrogenase / alcohol dehydrogenase: adhE; alcohol dehydrogenase, propanol-preferring: adhA.
- 4-Chlorocatechol <=> 5-Chloro-2-hydroxymuconic semialdehyde. 4-Chlorocatechol + Oxygen <=> 5-Chloro-2-hydroxymuconic semialdehyde (R05406, EC 1.13.11.2). Catalysed by catechol 2,3-dioxygenase: SALIVA_1382.
- (R)-Lipoate <=> Lipoyl-AMP. ATP + (R)-Lipoate <=> Diphosphate + Lipoyl-AMP (R07770, EC 6.3.1.20). Catalysed by lipoate---protein ligase: lplA.
- scyllo-Inositol <=> 2,4,6/3,5-Pentahydroxycyclohexanone. scyllo-Inositol + NADP+ <=> 2,4,6/3,5-Pentahydroxycyclohexanone + NADPH + H+ (R09954, EC 1.1.1.-). Catalysed by scyllo-inositol 2-dehydrogenase (NADP+): yulF (SALIVA_0612).
- Maltose 6'-phosphate <=> Maltose. Maltose 6'-phosphate + H2O <=> Maltose + Orthophosphate (R10486, EC 3.1.3.90). Catalysed by maltose 6'-phosphate phosphatase: SALIVA_0190.
- Propane-1,2-diol <=> Hydroxyacetone. Propane-1,2-diol + NAD+ <=> Hydroxyacetone + NADH + H+ (R10717, EC 1.1.1.6). Catalysed by glycerol dehydrogenase: gldA.
- L-Allothreonine <=> L-2-Amino-3-oxobutanoic acid. L-Allothreonine + NADP+ <=> L-2-Amino-3-oxobutanoic acid + NADPH + H+ (R10851, EC 1.1.1.381). Catalysed by 3-hydroxy acid dehydrogenase / malonic semialdehyde reductase: ydfG.
- (S)-2-Aminobutanoate <=> 2-Oxobutanoate. (S)-2-Aminobutanoate + 2-Oxoglutarate <=> 2-Oxobutanoate + L-Glutamate (R10991, EC 2.6.1.42). Catalysed by branched-chain amino acid aminotransferase: ilvE.
- (S)-2-Aminobutanoate <=> gamma-L-Glutamyl-L-2-aminobutyrate. ATP + L-Glutamate + (S)-2-Aminobutanoate <=> ADP + Orthophosphate + gamma-L-Glutamyl-L-2-aminobutyrate (R10993, EC 6.3.2.2). Catalysed by glutamate---cysteine ligase: gshAB.
- (R)-Lipoate <=> Enzyme N6-(lipoyl)lysine. ATP + (R)-Lipoate + [Lipoyl-carrier protein]-L-lysine <=> Protein N6-(lipoyl)lysine + AMP + Diphosphate (R11143, EC 6.3.1.20). Catalysed by lipoate---protein ligase: lplA.
- Dextran <=> Isomaltose (R11309, EC 3.2.1.11). Catalysed by dextranase: SALIVA_0163.
- Acyl-[acyl-carrier protein] <=> Acyl phosphate. Acyl-[acyl-carrier protein] + Orthophosphate <=> Acyl phosphate + Acyl-carrier protein (R12240, EC 2.3.1.274). Catalysed by phosphate acyltransferase: plsX (SALIVA_0038).
- (R)-Lipoate <=> Lipoylprotein. ATP + (R)-Lipoate + Glycine cleavage system H <=> Lipoylprotein + AMP + Diphosphate (R12433, EC 6.3.1.20). Catalysed by lipoate---protein ligase: lplA.
- Dihydrolipoate <=> Dihydrolipoyl-AMP. ATP + Dihydrolipoate <=> Dihydrolipoyl-AMP + Diphosphate (R12434). Catalysed by lipoate---protein ligase: lplA.
- Acyl-[acyl-carrier protein] + Malonyl-[acyl-carrier protein] <=> 3-Oxoacyl-[acyl-carrier protein] + CO2 + Acyl-carrier protein (R02768, EC 2.3.1.179). Catalysed by 3-oxoacyl-[acyl-carrier-protein] synthase II: fabF.

## Other genes on the map
- pbp2b (SALIVA_0626): penicillin-binding protein 2B [K00687]
- atpB (SALIVA_0463): F-type H+-transporting ATPase subunit a [K02108]
- atpF (SALIVA_0464): F-type H+-transporting ATPase subunit b [K02109]
- atpE (SALIVA_0462): F-type H+-transporting ATPase subunit c [K02110]
- atpA (SALIVA_0466): ATP synthase subunit alpha (ATPase subunit alpha) (ATP synthase F1 sector subunit alpha) [K02111; EC 7.1.2.2, 7.2.2.1]
- atpD (SALIVA_0468): ATP synthase subunit beta (ATPase subunit beta) (ATP synthase F1 sector subunit beta) [K02112; EC 7.1.2.2, 7.2.2.1]
- atpH (SALIVA_0465): F-type H+-transporting ATPase subunit delta [K02113]
- atpC (SALIVA_0469): F-type H+-transporting ATPase subunit epsilon [K02114]
- atpG (SALIVA_0467): F-type H+-transporting ATPase subunit gamma [K02115]
- nagB (SALIVA_0547): glucosamine-6-phosphate deaminase (glucosamine-6-phosphate isomerase) (GlcN6P deaminase) (GNPDA) [K02564; EC 3.5.99.6]
- pbp1b (SALIVA_1937): penicillin-binding protein 1B [K03693]
- pbp1a (SALIVA_0231): penicillin-binding protein 1A (peptidoglycan glycosyltransferase) (HMW classe A) [K05366; EC 2.4.99.28, 3.4.16.4]
- dacA1 (SALIVA_0099): D-alanyl-D-alanine carboxypeptidase dacA precursor [K07258; EC 3.4.16.4]
- dacA (SALIVA_0100): putative D-alanyl-D-alanine carboxypeptidase; penicillin-binding protein [K07258; EC 3.4.16.4]
- SALIVA_0129: putative D,D-carboxypeptidase (D-alanyl-D-alanine carboxypeptidase) [K07260; EC 3.4.17.14]
- SALIVA_0442: hypothetical protein [K07260; EC 3.4.17.14]
- SALIVA_0443: putative D,D-carboxypeptidase [K07260; EC 3.4.17.14]
- SALIVA_0518: hypothetical protein [K07260; EC 3.4.17.14]
- mtnE (SALIVA_0445): transaminase mtnE [K08969; EC 2.6.1.117]
- pbp2A (SALIVA_0208): penicillin-binding protein 2A (peptidoglycan glycosyltransferase) (HMW classe A) [K12555; EC 2.4.99.28, 3.4.16.4]
- pbp2X (SALIVA_1758): penicillin-binding protein 2X [K12556]

## Modules complete in this genome
- Valine/isoleucine biosynthesis, pyruvate => valine / 2-oxobutanoate => isoleucine (M00019)
- Serine biosynthesis, glycerate-3P => serine (M00020)
- Cysteine biosynthesis, serine => cysteine (M00021)
- Tryptophan biosynthesis, chorismate => tryptophan (M00023)
- C10-C20 isoprenoid biosynthesis, bacteria (M00364)
- Histidine biosynthesis, PRPP => histidine (M00026)
- Ornithine biosynthesis, glutamate => ornithine (M00028)
- De novo purine biosynthesis, PRPP + glutamine => IMP (M00048)
- Adenine ribonucleotide biosynthesis, IMP => ADP,ATP (M00049)
- Guanine ribonucleotide biosynthesis, IMP => GDP,GTP (M00050)
- Pyrimidine ribonucleotide biosynthesis, UMP => UDP/UTP,CDP/CTP (M00052)
- Deoxyribonucleotide biosynthesis, ADP/GDP/CDP/UDP => dATP/dGTP/dCTP/dUTP (M00053)
- C1-unit interconversion, prokaryotes (M00140)
- Citrate cycle, first carbon oxidation, oxaloacetate => 2-oxoglutarate (M00010)
- Glycolysis, core module involving three-carbon compounds (M00002)
- PRPP biosynthesis, ribose-5P => PRPP (M00005)
- Glycolysis (Embden-Meyerhof pathway), glucose => pyruvate (M00001)
- Proline biosynthesis, glutamate => proline (M00015)
- Methionine biosynthesis, aspartate => homoserine => methionine (M00017)
- Threonine biosynthesis, aspartate => homoserine => threonine (M00018)
- Coenzyme A biosynthesis, pantothenate => CoA (M00120)
- UDP-Glc biosynthesis, Glc => UDP-Glc (M00549)
- Galactose degradation, Leloir pathway, galactose => alpha-D-glucose-1P (M00632)
- UDP-Gal biosynthesis, Gal => UDP-Gal (M00554)
- Isoleucine biosynthesis, threonine => 2-oxobutanoate => isoleucine (M00570)
- F-type ATPase, prokaryotes and chloroplasts (M00157)
- Phosphate acetyltransferase-acetate kinase pathway, acetyl-CoA => acetate (M00579)
- Leucine biosynthesis, 2-oxoisovalerate => 2-oxoisocaproate (M00432)
- Fatty acid biosynthesis, initiation (M00082)
- Fatty acid biosynthesis, elongation (M00083)
- Pyruvate oxidation, pyruvate => acetyl-CoA (M00307)
- Arginine biosynthesis, ornithine => arginine (M00844)
- Glycogen degradation, glycogen => glucose-6P (M00855)
- dTDP-L-Rha biosynthesis, Glc-1P => dTDP-L-Rha (M00793)
- Glycogen biosynthesis, glucose-1P => glycogen/starch (M00854)
- Pyrimidine deoxyribonucleotide biosynthesis, UDP => dTTP (M00938)
- UDP-GlcNAc biosynthesis, prokaryotes, Fru-6P => UDP-GlcNAc (M00909)
- Pyridoxal phosphate biosynthesis, R5P + glyceraldehyde-3P + glutamine => pyridoxal-P (M00916)
- UDP-MurNAc biosynthesis, Fru-6P => UDP-MurNAc (M00995)
- PreQ1 biosynthesis, GTP => 7-Aminomethyl-7-deazaguanine (M00988)
- UDP-Galf biosynthesis, UDP-Glc => UDP-Galf (M01004)
